Phycisphaera-mikurensis (paromita98/RECONSTRUCTION-OF-GENOME-SCALE-METABOLIC-MODEL): L-histidine degradation V
Organism: Phycisphaera mikurensis
3 reactions and 1 gene.

- Pyruvate + L-Phenylalanine <-> L-Alanine + Phenylpyruvate in the cytosol. L-phenylalanine:pyruvate aminotransferase (EC 2.6.1.58), no gene assigned.
- Pyruvate + L-Tyrosine <-> L-Alanine + p-hydroxyphenylpyruvate in the cytosol. L-tyrosine:pyruvate aminotransferase (EC 2.6.1.58), no gene assigned.
- 2-Oxoglutarate + L-Phenylalanine <-> L-Glutamate + Phenylpyruvate in the cytosol. L-Phenylalanine:2-oxoglutarate aminotransferase (EC 2.6.1.1, 2.6.1.57, 2.6.1.27), encoded by NC_017080_1_2456569_2455376.